Pentose and glucuronate interconversions in an organism or community that the file does not name
Subsystem of Anaerotruncus_SEED_model (itsamit/BovineGut), a genome-scale metabolic model of an organism or community that the file does not name. It holds 15 reactions and 15 genes.
The model file names no subsystems; reactions are grouped by the subsystem or pathway that their identifiers have in BiGG, VMH, KEGG or MetaCyc, so a group may be only a fragment of its pathway.

1. ATP:D-ribulose 5-phosphotransferase (rxn01114_c0), EC 2.7.1.16, 2.7.1.47
   ATP + D-Ribulose <=> ADP + H+ + D-Ribulose5-phosphate  (cytosol_0)
   Genes: fig|6666666.1104744.peg.3066

2. D xylose aldose ketose isomerase (rxn01044_c0), EC 5.3.1.5
   Xylose <=> D-Lyxulose  (cytosol_0)
   Genes: fig|6666666.1104744.peg.2309

3. ATP:D-xylulose 5-phosphotransferase (rxn01199_c0), EC 2.7.1.17
   ATP + D-Lyxulose <=> ADP + H+ + D-Xylulose5-phosphate  (cytosol_0)
   Genes: fig|6666666.1104744.peg.3096

4. L-ribulose-5-phosphate 4-epimerase (rxn04082_c0), EC 5.1.3.4
   L-ribulose-5-phosphate <=> D-Xylulose5-phosphate  (cytosol_0)
   Genes: fig|6666666.1104744.peg.3063 or fig|6666666.1104744.peg.23

5. D Galacturonate aldose ketose isomerase (rxn01457_c0), EC 5.3.1.12
   D-Galacturonate <=> D-Tagaturonate  (cytosol_0)
   Genes: fig|6666666.1104744.peg.2348 or fig|6666666.1104744.peg.207

6. D-Altronate:NAD+ 3-oxidoreductase (rxn01857_c0), EC 1.1.1.58
   NAD + D-Altronate <=> NADH + H+ + D-Tagaturonate  (cytosol_0)
   Genes: fig|6666666.1104744.peg.2350

7. D-Mannonate:NAD+ 5-oxidoreductase (rxn01775_c0), EC 1.1.1.57
   NAD + D-Mannonate <=> NADH + H+ + D-Fructuronate  (cytosol_0)
   Genes: fig|6666666.1104744.peg.204

8. D glucuronate aldose ketose isomerase (rxn01080_c0), EC 5.3.1.12
   Glucuronate <=> D-Fructuronate  (cytosol_0)
   Genes: fig|6666666.1104744.peg.207 or fig|6666666.1104744.peg.2348

9. L-Arabitol:NADP+ 1-oxidoreductase (rxn01291_c0), EC 1.1.1.21
   NADP + L-Lyxitol <=> NADPH + H+ + L-Arabinose  (cytosol_0)
   Genes: fig|6666666.1104744.peg.1414

10. L Arabinose aldose ketose isomerase (rxn01292_c0), EC 5.3.1.4
   L-Arabinose <=> L-Ribulose  (cytosol_0)
   Genes: fig|6666666.1104744.peg.3106

11. ATP:L-ribulose 5-phosphotransferase (rxn01763_c0), EC 2.7.1.16
   ATP + L-Ribulose <=> ADP + H+ + L-ribulose-5-phosphate  (cytosol_0)
   Genes: fig|6666666.1104744.peg.3066

12. D-mannonate hydro-lyase (rxn03885_c0), EC 4.2.1.8
   D-Mannonate => H2O + 2-keto-3-deoxygluconate  (cytosol_0)
   Genes: fig|6666666.1104744.peg.208

13. 2-Dehydro-3-deoxy-D-gluconate:NAD+ 5-oxidoreductase (rxn01124_c0), EC 1.1.1.125, 1.1.1.127
   NAD + 2-keto-3-deoxygluconate <=> NADH + H+ + 2,5-Diketo-3-deoxy-D-gluconate  (cytosol_0)
   Genes: fig|6666666.1104744.peg.2356 or fig|6666666.1104744.peg.2356

14. UTP:alpha-D-glucose-1-phosphate uridylyltransferase (rxn00213_c0), EC 2.7.7.9
   UTP + Glucose-1-phosphate <=> UDP-glucose + PPi  (cytosol_0)

15. UDP glucose NAD plus 6 oxidoreductase (rxn00211_c0), EC 1.1.1.22
   H2O + 2 NAD + UDP-glucose <=> 2 NADH + 3 H+ + UDPglucuronate  (cytosol_0)
   Genes: fig|6666666.1104744.peg.441 or fig|6666666.1104744.peg.4159